One subsystem of iJN678_acetate (SBGlab/PROMICON), a genome-scale metabolic model of an organism or community that the file does not name: 11 reactions and 13 genes.
The model file names no subsystems; reactions are grouped by the subsystem or pathway that their identifiers have in BiGG, VMH, KEGG or MetaCyc, so a group may be only a fragment of its pathway.

reaction | equation | compartment | EC | gene rule | PMID
Imidazole acetaldeyde dehydrogenase | H2O + Nicotinamide adenine dinucleotide + Imidazole-4-acetaldehyde → 2 H+ + Nicotinamide adenine dinucleotide - reduced + Imidazole-4-acetate | cytosol | 1.2.1.3 | SGL_RS15360 | -
Phosphoribosylpyrophosphate synthetase | ATP + Alpha-D-Ribose 5-phosphate ⇌ H+ + 5-Phospho-alpha-D-ribose 1-diphosphate + AMP | cytosol | 2.7.6.1 | SGL_RS15555 | -
ATP phosphoribosyltransferase | ATP + 5-Phospho-alpha-D-ribose 1-diphosphate → Diphosphate + 1-(5-Phosphoribosyl)-ATP | cytosol | 2.4.2.17 | SGL_RS16845 and SGL_RS17420 | -
Phosphoribosyl-ATP pyrophosphatase | H2O + 1-(5-Phosphoribosyl)-ATP → H+ + Diphosphate + 1-(5-Phosphoribosyl)-AMP | cytosol | 3.6.1.31 | SGL_RS18375 | -
Phosphoribosyl-AMP cyclohydrolase | H2O + 1-(5-Phosphoribosyl)-AMP → 1-(5-Phosphoribosyl)-5-[(5-phosphoribosylamino)methylideneamino]imidazole-4-carboxamide | cytosol | 3.5.4.19 | SGL_RS18375 | -
1-(5-phosphoribosyl)-5-[(5-phosphoribosylamino)methylideneamino)imidazole-4-carboxamide isomerase | 1-(5-Phosphoribosyl)-5-[(5-phosphoribosylamino)methylideneamino]imidazole-4-carboxamide → 5-[(5-phospho-1-deoxyribulos-1-ylamino)methylideneamino]-1-(5-phosphoribosyl)imidazole-4-carboxamide | cytosol | 5.3.1.16 | SGL_RS17225 | -
Imidazole-glycerol-3-phosphate synthase | L-Glutamine + 5-[(5-phospho-1-deoxyribulos-1-ylamino)methylideneamino]-1-(5-phosphoribosyl)imidazole-4-carboxamide → H+ + 5-Amino-1-(5-Phospho-D-ribosyl)imidazole-4-carboxamide + L-Glutamate + D-erythro-1-(Imidazol-4-yl)glycerol 3-phosphate | cytosol | 2.4.2.-, 4.1.3.-, 4.3.2. | SGL_RS10250 or SGL_RS15330 | -
Imidazoleglycerol-phosphate dehydratase | D-erythro-1-(Imidazol-4-yl)glycerol 3-phosphate → H2O + 3-(Imidazol-4-yl)-2-oxopropyl phosphate | cytosol | 4.2.1.19 | SGL_RS15395 | -
Histidinol-phosphate transaminase | L-Glutamate + 3-(Imidazol-4-yl)-2-oxopropyl phosphate → 2-Oxoglutarate + L-Histidinol phosphate | cytosol | 2.6.1.9 | SGL_RS08515 | -
Histidinol-phosphatase | H2O + L-Histidinol phosphate → Phosphate + L-Histidinol | cytosol | 3.1.3.15 | SGL_RS15280 | -
Histidinol dehydrogenase | H2O + 2 Nicotinamide adenine dinucleotide + L-Histidinol → 3 H+ + 2 Nicotinamide adenine dinucleotide - reduced + L-Histidine | cytosol | 1.1.1.23 | SGL_RS03870 or SGL_RS04465 | -

Subsystem: Histidine metabolism